output_orthofinder_from_LF82 (PaulineGHG/aucomana): pyruvate decarboxylation to acetyl CoA
Organism: an organism or community that the file does not name
3 reactions and 4 genes.

1. Dihydrolipoyl dehydrogenase
   a [pyruvate dehydrogenase E2 protein] N6-dihydrolipoyl-L-lysine + NAD+ => a [pyruvate dehydrogenase E2 protein] N6-lipoyl-L-lysine + NADH + H+  (cytosol)
   Genes: (UTI89_C0129) or (UTI89_C5027)

2. Pyruvate dehydrogenase E1 component
   pyruvate + a [pyruvate dehydrogenase E2 protein] N6-lipoyl-L-lysine + H+ => a [pyruvate dehydrogenase E2 protein] N6-S-acetyldihydrolipoyl-L-lysine + CO2  (cytosol)
   Genes: UTI89_C0127

3. Dihydrolipoyllysine-residue acetyltransferase component
   CoA + a [pyruvate dehydrogenase E2 protein] N6-S-acetyldihydrolipoyl-L-lysine => acetyl-CoA + a [pyruvate dehydrogenase E2 protein] N6-dihydrolipoyl-L-lysine  (cytosol)
   Genes: UTI89_C0128